EMBL GEMs Lactobacillus florum DSM 22689 JCM 16035: Tyrosine, Tryptophan, and Phenylalanine Metabolism
Organism: Lactobacillus florum DSM 22689 JCM 16035
3 reactions and 2 genes.
The model file names no subsystems; reactions are grouped by the subsystem or pathway that their identifiers have in BiGG, VMH, KEGG or MetaCyc, so a group may be only a fragment of its pathway.

- H+ + Indolepyruvate <-> CO2 + Indole 3 acetaldehyde in the cytosol. Indole 3 pyruvate decarboxylase (EC 4.1.1.74), encoded by WP_035421815.1.
- 2-Oxoglutarate + L-Phenylalanine <-> L-Glutamate + Phenylpyruvate in the cytosol. Phenylalanine transaminase (EC 2.6.1.9), encoded by WP_056961911.1.
- Coenzyme A + Phenylpyruvate + Ferredoxin (oxidized form 4:2) <-> CO2 + H+ + Phenylacetyl-CoA + Ferredoxin (reduced form 4:2) in the cytosol. Indolepyruvate ferredoxin oxidoreductase (phenylpyvurate), no gene assigned.